One subsystem of Escherichia coli str. K-12 substr. MG1655 (brsynth/galaxytools), a genome-scale metabolic model of Escherichia coli str. K-12 substr. MG1655: 246 reactions and 24 genes (part 2 of 2).

- H2O + Phosphatidylethanolamine (dihexadecanoyl, n-C16:0) -> 2-Acyl-sn-glycero-3-phosphoethanolamine (n-C16:0) + H+ + Hexadecanoate (n-C16:0) in the periplasm. Phospholipase A1 (phosphatidylethanolamine, n-C16:0) (periplasm) (EC 3.1.1.32), encoded by pldA. MetaNetX MNXR102977.
- H2O + Phosphatidylethanolamine (dihexadec-9enoyl, n-C16:1) -> 2-Acyl-sn-glycero-3-phosphoethanolamine (n-C16:1) + H+ + Hexadecenoate (n-C16:1) in the periplasm. Phospholipase A1 (phosphatidylethanolamine, n-C16:1) (periplasm), encoded by pldA. MetaNetX MNXR102978.
- H2O + Phosphatidylethanolamine (didodecanoyl, n-C12:0) -> 2-Acyl-sn-glycero-3-phosphoethanolamine (n-C12:0) + Dodecanoate (n-C12:0) + H+ in the periplasm. Phospholipase A1 (phosphatidylethanolamine, n-C12:0) (periplasm), encoded by pldA. MetaNetX MNXR102974.
- H2O + Phosphatidylethanolamine (dioctadec-11-enoyl, n-C18:1) -> 2-Acyl-sn-glycero-3-phosphoethanolamine (n-C18:1) + H+ + Octadecenoate (n-C18:1) in the periplasm. Phospholipase A1 (phosphatidylethanolamine, n-C18:1) (periplasm), encoded by pldA. MetaNetX MNXR102980.
- H2O + Phosphatidylglycerophosphate (ditetradecanoyl, n-C14:0) -> Phosphatidylglycerol (ditetradecanoyl, n-C14:0) + Phosphate in the periplasm. Phosphatidylglycerol phosphate phosphatase (periplasm, n-C14:0), encoded by pgpA or pgpB. MetaNetX MNXR102561.
- H2O + Phosphatidylglycerol (ditetradecanoyl, n-C14:0) -> 2-Acyl-sn-glycero-3-phosphoglycerol (n-C14:0) + H+ + Tetradecanoate (n-C14:0) in the periplasm. Phospholipase A1 (phosphatidylglycerol, n-C14:0) (periplasm), encoded by pldA. MetaNetX MNXR102982.
- H2O + Phosphatidylglycerol (ditetradecanoyl, n-C14:0) -> 1-Acyl-sn-glycero-3-phosphoglycerol (n-C14:0) + H+ + Tetradecanoate (n-C14:0) in the periplasm. Phospholipase A2 (phosphatidylglycerol, n-C14:0) (periplasm), encoded by pldA. MetaNetX MNXR103004.
- 1-Acyl-sn-glycero-3-phosphoglycerol (n-C14:0) + H2O -> Glycerophosphoglycerol + H+ + Tetradecanoate (n-C14:0) in the periplasm. Lysophospholipase L1 (2-acylglycerophosphoglycerol, n-C14:0) (periplasm), encoded by tesA. MetaNetX MNXR101156.
- Glycerophosphoglycerol + H2O -> Glycerol 3-phosphate + Glycerol + H+ in the periplasm. Glycerophosphodiester phosphodiesterase (Glycerophosphoglycerol) (EC 3.1.4.46), encoded by glpQ. MetaNetX MNXR100413.
- 2 Phosphatidylglycerol (dioctadecanoyl, n-C18:0) <-> Cardiolipin (tetraoctadecanoyl, n-C18:0) + Glycerol in the periplasm. Cardiolipin synthase (periplasmic, n-C18:0), encoded by clsA or clsB. MetaNetX MNXR96787.
- Cardiolipin (tetraoctadecanoyl, n-C18:0) + H2O -> H+ + 1,2-dioctadecanoyl-sn-glycerol 3-phosphate + Phosphatidylglycerol (dioctadecanoyl, n-C18:0) in the periplasm. Cardiolipin hydrolase (periplasm, n-C18:0), no gene assigned. MetaNetX MNXR96779.
- H2O + 1,2-dioctadecanoyl-sn-glycerol 3-phosphate -> 1,2-Diacyl-sn-glycerol (dioctadecanoyl, n-C18:0) + Phosphate in the periplasm. Phosphatidate phosphatase (periplasmic, n-C18:0), encoded by pgpB. MetaNetX MNXR102354.
- H2O + 1,2-dioctadecanoyl-sn-glycerol 3-phosphate -> 1-octadecanoyl-sn-glycerol 3-phosphate + H+ + Octadecanoate (n-C18:0) in the periplasm. Phospholipase A2 (phosphatidate, n-C18:0) (periplasm) (EC 3.1.1.4), encoded by pldA. MetaNetX MNXR102994.
- 1-octadecanoyl-sn-glycerol 3-phosphate + H2O -> Glycerol 3-phosphate + H+ + Octadecanoate (n-C18:0) in the periplasm. Lysophospholipase L1 (2-acylglycerophosphotidate, n-C18:0) (periplasm) (EC 3.1.1.5), encoded by tesA. MetaNetX MNXR101146.
- H2O + 1,2-dioctadecanoyl-sn-glycerol 3-phosphate -> 2-octadecanoyl-sn-glycerol 3-phosphate + Octadecanoate (n-C18:0) in the periplasm. Phospholipase A1 (phosphatidate, n-C18:0) (periplasm) (EC 3.1.1.32), encoded by pldA. MetaNetX MNXR102972.
- H2O + Phosphatidylglycerol (dioctadecanoyl, n-C18:0) -> 2-Acyl-sn-glycero-3-phosphoglycerol (n-C18:0) + H+ + Octadecanoate (n-C18:0) in the periplasm. Phospholipase A1 (phosphatidylglycerol, n-C18:0) (periplasm), encoded by pldA. MetaNetX MNXR102986.
- H2O + Phosphatidylglycerol (dioctadecanoyl, n-C18:0) -> 1-Acyl-sn-glycero-3-phosphoglycerol (n-C18:0) + H+ + Octadecanoate (n-C18:0) in the periplasm. Phospholipase A2 (phosphatidylglycerol, n-C18:0) (periplasm), encoded by pldA. MetaNetX MNXR103008.
- 1-Acyl-sn-glycero-3-phosphoglycerol (n-C18:0) + H2O -> Glycerophosphoglycerol + H+ + Octadecanoate (n-C18:0) in the periplasm. Lysophospholipase L1 (2-acylglycerophosphoglycerol, n-C18:0) (periplasm), encoded by tesA. MetaNetX MNXR101160.
- 2 Phosphatidylglycerol (dioctadec-11-enoyl, n-C18:1) <-> Cardiolipin (tetraoctadec-11-enoyl, n-C18:1) + Glycerol in the periplasm. Cardiolipin synthase (periplasmic, n-C18:1), encoded by clsA or clsB. MetaNetX MNXR96788.
- Cardiolipin (tetraoctadec-11-enoyl, n-C18:1) + H2O -> H+ + 1,2-dioctadec-11-enoyl-sn-glycerol 3-phosphate + Phosphatidylglycerol (dioctadec-11-enoyl, n-C18:1) in the periplasm. Cardiolipin hydrolase (periplasm, n-C18:1), no gene assigned. MetaNetX MNXR96780.
- H2O + 1,2-dioctadec-11-enoyl-sn-glycerol 3-phosphate -> 2-octadec-11-enoyl-sn-glycerol 3-phosphate + Octadecenoate (n-C18:1) in the periplasm. Phospholipase A1 (phosphatidate, n-C18:1) (periplasm), encoded by pldA. MetaNetX MNXR102973.
- H2O + 1,2-dioctadec-11-enoyl-sn-glycerol 3-phosphate -> 1-octadec-11-enoyl-sn-glycerol 3-phosphate + H+ + Octadecenoate (n-C18:1) in the periplasm. Phospholipase A2 (phosphatidate, n-C18:1) (periplasm), encoded by pldA. MetaNetX MNXR102995.
- 1-octadec-11-enoyl-sn-glycerol 3-phosphate + H2O -> Glycerol 3-phosphate + H+ + Octadecenoate (n-C18:1) in the periplasm. Lysophospholipase L1 (2-acylglycerophosphotidate, n-C18:1) (periplasm), encoded by tesA. MetaNetX MNXR101147.
- H2O + 1,2-dioctadec-11-enoyl-sn-glycerol 3-phosphate -> 1,2-Diacyl-sn-glycerol (dioctadec-11-enoyl, n-C18:1) + Phosphate in the periplasm. Phosphatidate phosphatase (periplasmic, n-C18:1), encoded by pgpB. MetaNetX MNXR102356.
- H2O + Phosphatidylglycerol (dioctadec-11-enoyl, n-C18:1) -> 2-Acyl-sn-glycero-3-phosphoglycerol (n-C18:1) + H+ + Octadecenoate (n-C18:1) in the periplasm. Phospholipase A1 (phosphatidylglycerol, n-C18:1) (periplasm), encoded by pldA. MetaNetX MNXR102987.
- H2O + Phosphatidylglycerol (dioctadec-11-enoyl, n-C18:1) -> 1-Acyl-sn-glycero-3-phosphoglycerol (n-C18:1) + H+ + Octadecenoate (n-C18:1) in the periplasm. Phospholipase A2 (phosphatidylglycerol, n-C18:1) (periplasm), encoded by pldA. MetaNetX MNXR103009.
- 1-Acyl-sn-glycero-3-phosphoglycerol (n-C18:1) + H2O -> Glycerophosphoglycerol + H+ + Octadecenoate (n-C18:1) in the periplasm. Lysophospholipase L1 (2-acylglycerophosphoglycerol, n-C18:1) (periplasm), encoded by tesA. MetaNetX MNXR101161.
- 2 Phosphatidylglycerol (didodecanoyl, n-C12:0) <-> Cardiolipin (tetradodecanoyl, n-C12:0) + Glycerol in the periplasm. Cardiolipin synthase (periplasmic, n-C12:0), encoded by clsB or clsA. MetaNetX MNXR96781.
- Cardiolipin (tetradodecanoyl, n-C12:0) + H2O -> H+ + 1,2-didodecanoyl-sn-glycerol 3-phosphate + Phosphatidylglycerol (didodecanoyl, n-C12:0) in the periplasm. Cardiolipin hydrolase (periplasm, n-C12:0), no gene assigned. MetaNetX MNXR96774.
- H2O + 1,2-didodecanoyl-sn-glycerol 3-phosphate -> 1,2-Diacyl-sn-glycerol (didodecanoyl, n-C12:0) + Phosphate in the periplasm. Phosphatidate phosphatase (periplasmic, n-C12:0), encoded by pgpB. MetaNetX MNXR102347.
- H2O + 1,2-didodecanoyl-sn-glycerol 3-phosphate -> 1-dodecanoyl-sn-glycerol 3-phosphate + Dodecanoate (n-C12:0) + H+ in the periplasm. Phospholipase A2 (phosphatidate, n-C12:0) (periplasm) (EC 3.1.1.4), encoded by pldA. MetaNetX MNXR102989.
- 1-dodecanoyl-sn-glycerol 3-phosphate + H2O -> Dodecanoate (n-C12:0) + Glycerol 3-phosphate + H+ in the periplasm. Lysophospholipase L1 (2-acylglycerophosphotidate, n-C12:0) (periplasm) (EC 3.1.1.5), encoded by tesA. MetaNetX MNXR101141.
- H2O + 1,2-didodecanoyl-sn-glycerol 3-phosphate -> 2-dodecanoyl-sn-glycerol 3-phosphate + Dodecanoate (n-C12:0) in the periplasm. Phospholipase A1 (phosphatidate, n-C12:0) (periplasm) (EC 3.1.1.32), encoded by pldA. MetaNetX MNXR102967.
- H2O + Phosphatidylglycerol (didodecanoyl, n-C12:0) -> 2-Acyl-sn-glycero-3-phosphoglycerol (n-C12:0) + Dodecanoate (n-C12:0) + H+ in the periplasm. Phospholipase A1 (phosphatidylglycerol, n-C12:0) (periplasm), encoded by pldA. MetaNetX MNXR102981.
- H2O + Phosphatidylglycerol (didodecanoyl, n-C12:0) -> 1-Acyl-sn-glycero-3-phosphoglycerol (n-C12:0) + Dodecanoate (n-C12:0) + H+ in the periplasm. Phospholipase A2 (phosphatidylglycerol, n-C12:0) (periplasm), encoded by pldA. MetaNetX MNXR103003.
- 1-Acyl-sn-glycero-3-phosphoglycerol (n-C12:0) + H2O -> Dodecanoate (n-C12:0) + Glycerophosphoglycerol + H+ in the periplasm. Lysophospholipase L1 (2-acylglycerophosphoglycerol, n-C12:0) (periplasm), encoded by tesA. MetaNetX MNXR101155.
- 2 Phosphatidylglycerol (dihexadecanoyl, n-C16:0) <-> Cardiolipin (tetrahexadecanoyl, n-C16:0) + Glycerol in the periplasm. Cardiolipin synthase (periplasmic, n-C16:0), encoded by clsB or clsA. MetaNetX MNXR96784.
- Cardiolipin (tetrahexadecanoyl, n-C16:0) + H2O -> H+ + 1,2-dihexadecanoyl-sn-glycerol 3-phosphate + Phosphatidylglycerol (dihexadecanoyl, n-C16:0) in the periplasm. Cardiolipin hydrolase (periplasm, n-C16:0), no gene assigned. MetaNetX MNXR96777.
- H2O + 1,2-dihexadecanoyl-sn-glycerol 3-phosphate -> 1,2-Diacyl-sn-glycerol (dihexadecanoyl, n-C16:0) + Phosphate in the periplasm. Phosphatidate phosphatase (periplasmic, n-C16:0) (EC 3.1.3.4), encoded by pgpB. MetaNetX MNXR102350.
- H2O + 1,2-dihexadecanoyl-sn-glycerol 3-phosphate -> 1-hexadecanoyl-sn-glycerol 3-phosphate + H+ + Hexadecanoate (n-C16:0) in the periplasm. Phospholipase A2 (phosphatidate, n-C16:0) (periplasm) (EC 3.1.1.4), encoded by pldA. MetaNetX MNXR102992.
- 1-hexadecanoyl-sn-glycerol 3-phosphate + H2O -> Glycerol 3-phosphate + H+ + Hexadecanoate (n-C16:0) in the periplasm. Lysophospholipase L1 (2-acylglycerophosphotidate, n-C16:0) (periplasm) (EC 3.1.1.5), encoded by tesA. MetaNetX MNXR101144.
- H2O + 1,2-dihexadecanoyl-sn-glycerol 3-phosphate -> 2-hexadecanoyl-sn-glycerol 3-phosphate + Hexadecanoate (n-C16:0) in the periplasm. Phospholipase A1 (phosphatidate, n-C16:0) (periplasm) (EC 3.1.1.32), encoded by pldA. MetaNetX MNXR102970.
- H2O + Phosphatidylglycerol (dihexadecanoyl, n-C16:0) -> 1-Acyl-sn-glycero-3-phosphoglycerol (n-C16:0) + H+ + Hexadecanoate (n-C16:0) in the periplasm. Phospholipase A2 (phosphatidylglycerol, n-C16:0) (periplasm), encoded by pldA. MetaNetX MNXR103006.
- 1-Acyl-sn-glycero-3-phosphoglycerol (n-C16:0) + H2O -> Glycerophosphoglycerol + H+ + Hexadecanoate (n-C16:0) in the periplasm. Lysophospholipase L1 (2-acylglycerophosphoglycerol, n-C16:0) (periplasm), encoded by tesA. MetaNetX MNXR101158.
- H2O + Phosphatidylglycerol (dihexadecanoyl, n-C16:0) -> 2-Acyl-sn-glycero-3-phosphoglycerol (n-C16:0) + H+ + Hexadecanoate (n-C16:0) in the periplasm. Phospholipase A1 (phosphatidylglycerol, n-C16:0) (periplasm), encoded by pldA. MetaNetX MNXR102984.
- 2 Phosphatidylglycerol (dihexadec-9-enoyl, n-C16:1) <-> Cardiolipin (tetrahexadec-9-enoyl, n-C16:1) + Glycerol in the periplasm. Cardiolipin synthase (periplasmic, n-C16:1), encoded by clsA or clsB. MetaNetX MNXR96786.
- Cardiolipin (tetrahexadec-9-enoyl, n-C16:1) + H2O -> H+ + 1,2-dihexadec-9-enoyl-sn-glycerol 3-phosphate + Phosphatidylglycerol (dihexadec-9-enoyl, n-C16:1) in the periplasm. Cardiolipin hydrolase (periplasm, n-C16:1), no gene assigned. MetaNetX MNXR96778.
- H2O + 1,2-dihexadec-9-enoyl-sn-glycerol 3-phosphate -> 1,2-Diacyl-sn-glycerol (dihexadec-9-enoyl, n-C16:1) + Phosphate in the periplasm. Phosphatidate phosphatase (periplasmic, n-C16:1), encoded by pgpB. MetaNetX MNXR102353.
- H2O + 1,2-dihexadec-9-enoyl-sn-glycerol 3-phosphate -> 1-hexadec-9-enoyl-sn-glycerol 3-phosphate + H+ + Hexadecenoate (n-C16:1) in the periplasm. Phospholipase A2 (phosphatidate, n-C16:1) (periplasm), encoded by pldA. MetaNetX MNXR102993.
- 1-hexadec-9-enoyl-sn-glycerol 3-phosphate + H2O -> Glycerol 3-phosphate + H+ + Hexadecenoate (n-C16:1) in the periplasm. Lysophospholipase L1 (2-acylglycerophosphotidate, n-C16:1) (periplasm), encoded by tesA. MetaNetX MNXR101145.
- H2O + 1,2-dihexadec-9-enoyl-sn-glycerol 3-phosphate -> 2-hexadec-9-enoyl-sn-glycerol 3-phosphate + Hexadecenoate (n-C16:1) in the periplasm. Phospholipase A1 (phosphatidate, n-C16:1) (periplasm), encoded by pldA. MetaNetX MNXR102971.
- H2O + Phosphatidylglycerol (dihexadec-9-enoyl, n-C16:1) -> 2-Acyl-sn-glycero-3-phosphoglycerol (n-C16:1) + H+ + Hexadecenoate (n-C16:1) in the periplasm. Phospholipase A1 (phosphatidylglycerol, n-C16:1) (periplasm), encoded by pldA. MetaNetX MNXR102985.
- H2O + Phosphatidylglycerol (dihexadec-9-enoyl, n-C16:1) -> 1-Acyl-sn-glycero-3-phosphoglycerol (n-C16:1) + H+ + Hexadecenoate (n-C16:1) in the periplasm. Phospholipase A2 (phosphatidylglycerol, n-C16:1) (periplasm), encoded by pldA. MetaNetX MNXR103007.
- 1-Acyl-sn-glycero-3-phosphoglycerol (n-C16:1) + H2O -> Glycerophosphoglycerol + H+ + Hexadecenoate (n-C16:1) in the periplasm. Lysophospholipase L1 (2-acylglycerophosphoglycerol, n-C16:1) (periplasm), encoded by tesA. MetaNetX MNXR101159.
- 2 Phosphatidylglycerol (ditetradecanoyl, n-C14:0) <-> Cardiolipin (tetratetradecanoyl, n-C14:0) + Glycerol in the periplasm. Cardiolipin synthase (periplasmic, n-C14:0), encoded by clsA or clsB. MetaNetX MNXR96782.
- Cardiolipin (tetratetradecanoyl, n-C14:0) + H2O -> H+ + 1,2-ditetradecanoyl-sn-glycerol 3-phosphate + Phosphatidylglycerol (ditetradecanoyl, n-C14:0) in the periplasm. Cardiolipin hydrolase (periplasm, n-C14:0), no gene assigned. MetaNetX MNXR96775.
- H2O + 1,2-ditetradecanoyl-sn-glycerol 3-phosphate -> 1,2-Diacyl-sn-glycerol (ditetradecanoyl, n-C14:0) + Phosphate in the periplasm. Phosphatidate phosphatase (periplasmic, n-C14:0), encoded by pgpB. MetaNetX MNXR102348.
- H2O + 1,2-ditetradecanoyl-sn-glycerol 3-phosphate -> 1-tetradecanoyl-sn-glycerol 3-phosphate + H+ + Tetradecanoate (n-C14:0) in the periplasm. Phospholipase A2 (phosphatidate, n-C14:0) (periplasm) (EC 3.1.1.4), encoded by pldA. MetaNetX MNXR102990.
- 1-tetradecanoyl-sn-glycerol 3-phosphate + H2O -> Glycerol 3-phosphate + H+ + Tetradecanoate (n-C14:0) in the periplasm. Lysophospholipase L1 (2-acylglycerophosphotidate, n-C14:0) (periplasm) (EC 3.1.1.5), encoded by tesA. MetaNetX MNXR101142.
- H2O + 1,2-ditetradecanoyl-sn-glycerol 3-phosphate -> 2-tetradecanoyl-sn-glycerol 3-phosphate + Tetradecanoate (n-C14:0) in the periplasm. Phospholipase A1 (phosphatidate, n-C14:0) (periplasm) (EC 3.1.1.32), encoded by pldA. MetaNetX MNXR102968.
- 2 Phosphatidylglycerol (ditetradec-7-enoyl, n-C14:1) <-> Cardiolipin (tetratetradec-7-enoyl, n-C14:1) + Glycerol in the periplasm. Cardiolipin synthase (periplasmic, n-C14:1), encoded by clsA or clsB. MetaNetX MNXR96783.
- Cardiolipin (tetratetradec-7-enoyl, n-C14:1) + H2O -> H+ + 1,2-ditetradec-7-enoyl-sn-glycerol 3-phosphate + Phosphatidylglycerol (ditetradec-7-enoyl, n-C14:1) in the periplasm. Cardiolipin hydrolase (periplasm, n-C14:1), no gene assigned. MetaNetX MNXR96776.
- H2O + 1,2-ditetradec-7-enoyl-sn-glycerol 3-phosphate -> 1,2-Diacyl-sn-glycerol (ditetradec-7-enoyl, n-C14:1) + Phosphate in the periplasm. Phosphatidate phosphatase (periplasmic, n-C14:1), encoded by pgpB. MetaNetX MNXR102349.
- H2O + 1,2-ditetradec-7-enoyl-sn-glycerol 3-phosphate -> 1-tetradec-7-enoyl-sn-glycerol 3-phosphate + H+ + Tetradecenoate (n-C14:1) in the periplasm. Phospholipase A2 (phosphatidate, n-C14:1) (periplasm) (EC 3.1.1.4), encoded by pldA. MetaNetX MNXR102991.
- 1-tetradec-7-enoyl-sn-glycerol 3-phosphate + H2O -> Glycerol 3-phosphate + H+ + Tetradecenoate (n-C14:1) in the periplasm. Lysophospholipase L1 (2-acylglycerophosphotidate, n-C14:1) (periplasm) (EC 3.1.1.5), encoded by tesA. MetaNetX MNXR101143.
- H2O + 1,2-ditetradec-7-enoyl-sn-glycerol 3-phosphate -> 2-tetradec-7-enoyl-sn-glycerol 3-phosphate + Tetradecenoate (n-C14:1) in the periplasm. Phospholipase A1 (phosphatidate, n-C14:1) (periplasm) (EC 3.1.1.32), encoded by pldA. MetaNetX MNXR102969.
- H2O + Phosphatidylglycerol (ditetradec-7-enoyl, n-C14:1) -> 2-Acyl-sn-glycero-3-phosphoglycerol (n-C14:1) + H+ + Tetradecenoate (n-C14:1) in the periplasm. Phospholipase A1 (phosphatidylglycerol, n-C14:1) (periplasm), encoded by pldA. MetaNetX MNXR102983.
- H2O + Phosphatidylglycerol (ditetradec-7-enoyl, n-C14:1) -> 1-Acyl-sn-glycero-3-phosphoglycerol (n-C14:1) + H+ + Tetradecenoate (n-C14:1) in the periplasm. Phospholipase A2 (phosphatidylglycerol, n-C14:1) (periplasm), encoded by pldA. MetaNetX MNXR103005.
- 1-Acyl-sn-glycero-3-phosphoglycerol (n-C14:1) + H2O -> Glycerophosphoglycerol + H+ + Tetradecenoate (n-C14:1) in the periplasm. Lysophospholipase L1 (2-acylglycerophosphoglycerol, n-C14:1) (periplasm), encoded by tesA. MetaNetX MNXR101157.
- H2O + Phosphatidylglycerophosphate (ditetradec-7-enoyl, n-C14:1) -> Phosphatidylglycerol (ditetradec-7-enoyl, n-C14:1) + Phosphate in the periplasm. Phosphatidylglycerol phosphate phosphatase (periplasm, n-C14:1), encoded by pgpA or pgpB. MetaNetX MNXR102562.
- H2O + Phosphatidylglycerophosphate (dihexadecanoyl, n-C16:0) -> Phosphatidylglycerol (dihexadecanoyl, n-C16:0) + Phosphate in the periplasm. Phosphatidylglycerol phosphate phosphatase (periplasm, n-C16:0) (EC 3.1.3.27), encoded by pgpA or pgpB. MetaNetX MNXR102563.
- H2O + Phosphatidylglycerophosphate (dioctadecanoyl, n-C18:0) -> Phosphatidylglycerol (dioctadecanoyl, n-C18:0) + Phosphate in the periplasm. Phosphatidylglycerol phosphate phosphatase (periplasm, n-C18:0) (EC 3.1.3.27), encoded by pgpA or pgpB. MetaNetX MNXR102566.
- H2O + Phosphatidylethanolamine (dioctadecanoyl, n-C18:0) -> 2-Acyl-sn-glycero-3-phosphoethanolamine (n-C18:0) + H+ + Octadecanoate (n-C18:0) in the periplasm. Phospholipase A1 (phosphatidylethanolamine, n-C18:0) (periplasm) (EC 3.1.1.32), encoded by pldA. MetaNetX MNXR102979.
- Glycerophosphoserine + H2O -> Glycerol 3-phosphate + H+ + L-Serine in the cytosol. Glycerophosphodiester phosphodiesterase (Glycerophosphoserine) (EC 3.1.4.46), encoded by ugpQ. Rhea 29875, 29876; MetaNetX MNXR100412.
- 2-tetradec-7-enoyl-sn-glycerol 3-phosphate + H2O -> Glycerol 3-phosphate + 2 H+ + Tetradecenoate (n-C14:1) in the cytosol. Lysophospholipase L2 (2-acylglycerophosphotidate, n-C14:1) (EC 3.1.1.5), encoded by pldB. MetaNetX MNXR101164.
- H2O + Phosphatidylethanolamine (ditetradecanoyl, n-C14:0) -> 1-Acyl-sn-glycero-3-phosphoethanolamine (n-C14:0) + H+ + Tetradecanoate (n-C14:0) in the periplasm. Phospholipase A2 (phosphatidylethanolamine, n-C14:0) (periplasm), encoded by pldA. MetaNetX MNXR102997.
- 1-Acyl-sn-glycero-3-phosphoethanolamine (n-C14:0) + H2O -> Sn-Glycero-3-phosphoethanolamine + H+ + Tetradecanoate (n-C14:0) in the periplasm. Lysophospholipase L1 (2-acylglycerophosphoethanolamine, n-C14:0) (periplasm), encoded by tesA. MetaNetX MNXR101149.
- Sn-Glycero-3-phosphoethanolamine + H2O -> Ethanolamine + Glycerol 3-phosphate + H+ in the periplasm. Glycerophosphodiester phosphodiesterase (Glycerophosphoethanolamine) (EC 3.1.4.2, 3.1.4.46), encoded by glpQ. Rhea 29319, 29320; KEGG R01470; MetaNetX MNXR100411.
- H2O + Phosphatidylethanolamine (dihexadecanoyl, n-C16:0) -> 1-Acyl-sn-glycero-3-phosphoethanolamine (n-C16:0) + H+ + Hexadecanoate (n-C16:0) in the periplasm. Phospholipase A2 (phosphatidylethanolamine, n-C16:0) (periplasm), encoded by pldA. MetaNetX MNXR102999.
- 1-Acyl-sn-glycero-3-phosphoethanolamine (n-C16:0) + H2O -> Sn-Glycero-3-phosphoethanolamine + H+ + Hexadecanoate (n-C16:0) in the periplasm. Lysophospholipase L1 (2-acylglycerophosphoethanolamine, n-C16:0) (periplasm), encoded by tesA. Rhea 40891, 40892; MetaNetX MNXR101151.
- Acetol cytosol + H+ + Nicotinamide adenine dinucleotide - reduced -> (R)-Propane-1,2-diol + Nicotinamide adenine dinucleotide in the cytosol. Aldose reductase (acetol), encoded by gldA. MetaNetX MNXR95790.
- H2O + Phosphatidylethanolamine (ditetradec-7-enoyl, n-C14:1) -> 1-Acyl-sn-glycero-3-phosphoethanolamine (n-C14:1) + H+ + Tetradecenoate (n-C14:1) in the periplasm. Phospholipase A2 (phosphatidylethanolamine, n-C14:1) (periplasm), encoded by pldA. MetaNetX MNXR102998.
- 1-Acyl-sn-glycero-3-phosphoethanolamine (n-C14:1) + H2O -> Sn-Glycero-3-phosphoethanolamine + H+ + Tetradecenoate (n-C14:1) in the periplasm. Lysophospholipase L1 (2-acylglycerophosphoethanolamine, n-C14:1) (periplasm), encoded by tesA. MetaNetX MNXR101150.
- H2O + Phosphatidylethanolamine (dioctadec-11-enoyl, n-C18:1) -> 1-Acyl-sn-glycero-3-phosphoethanolamine (n-C18:1) + H+ + Octadecenoate (n-C18:1) in the periplasm. Phospholipase A2 (phosphatidylethanolamine, n-C18:1) (periplasm), encoded by pldA. MetaNetX MNXR103002.
- 1-Acyl-sn-glycero-3-phosphoethanolamine (n-C18:1) + H2O -> Sn-Glycero-3-phosphoethanolamine + H+ + Octadecenoate (n-C18:1) in the periplasm. Lysophospholipase L1 (2-acylglycerophosphoethanolamine, n-C18:1) (periplasm), encoded by tesA. MetaNetX MNXR101154.
- H2O + Phosphatidylglycerophosphate (didodecanoyl, n-C12:0) -> Phosphatidylglycerol (didodecanoyl, n-C12:0) + Phosphate in the periplasm. Phosphatidylglycerol phosphate phosphatase (periplasm, n-C14:0) (EC 3.1.3.27), encoded by pgpA or pgpB. MetaNetX MNXR102560.
- H2O + Phosphatidylglycerophosphate (dioctadec-11-enoyl, n-C18:1) -> Phosphatidylglycerol (dioctadec-11-enoyl, n-C18:1) + Phosphate in the periplasm. Phosphatidylglycerol phosphate phosphatase (periplasm, n-C18:1) (EC 3.1.3.27), encoded by pgpA or pgpB. MetaNetX MNXR102567.
- H2O + Phosphatidylethanolamine (ditetradec-7-enoyl, n-C14:1) -> 2-Acyl-sn-glycero-3-phosphoethanolamine (n-C14:1) + H+ + Tetradecenoate (n-C14:1) in the periplasm. Phospholipase A1 (phosphatidylethanolamine, n-C14:1) (periplasm), encoded by pldA. MetaNetX MNXR102976.
- 2-Acyl-sn-glycero-3-phosphoethanolamine (n-C16:0) + H2O -> Sn-Glycero-3-phosphoethanolamine + H+ + Hexadecanoate (n-C16:0) in the cytosol. Lysophospholipase L2 (2-acylglycerophosphoethanolamine, n-C16:0) (EC 3.1.1.5), encoded by pldB. MetaNetX MNXR101186.
- 2-Acyl-sn-glycero-3-phosphoethanolamine (n-C16:0) + ATP + Hexadecanoate (n-C16:0) -> AMP + Phosphatidylethanolamine (dihexadecanoyl, n-C16:0) + Diphosphate in the cytosol. 2-acyl-glycerophospho-ethanolamine acyltransferase (n-C16:0) (EC 2.3.1.40), encoded by aas. MetaNetX MNXR94760.
- 2-Acyl-sn-glycero-3-phosphoglycerol (n-C16:0) + ATP + Hexadecanoate (n-C16:0) -> AMP + Phosphatidylglycerol (dihexadecanoyl, n-C16:0) + Diphosphate in the cytosol. 2-acyl-glycerophospho-glycerol acyltransferase (n-C16:0), encoded by aas. MetaNetX MNXR94774.
- 2-Acyl-sn-glycero-3-phosphoglycerol (n-C14:0) + H2O -> Glycerophosphoglycerol + H+ + Tetradecanoate (n-C14:0) in the cytosol. Lysophospholipase L2 (2-acylglycerophosphoglycerol, n-C14:0), encoded by pldB. MetaNetX MNXR101191.
- 2-Acyl-sn-glycero-3-phosphoglycerol (n-C16:0) + H2O -> Glycerophosphoglycerol + H+ + Hexadecanoate (n-C16:0) in the cytosol. Lysophospholipase L2 (2-acylglycerophosphoglycerol, n-C16:0), encoded by pldB. MetaNetX MNXR101193.
- 2-Acyl-sn-glycero-3-phosphoglycerol (n-C12:0) + H2O -> Dodecanoate (n-C12:0) + Glycerophosphoglycerol + H+ in the cytosol. Lysophospholipase L2 (2-acylglycerophosphoglycerol, n-C12:0), encoded by pldB. MetaNetX MNXR101190.
- 2-Acyl-sn-glycero-3-phosphoethanolamine (n-C12:0) + ATP + Dodecanoate (n-C12:0) -> AMP + Phosphatidylethanolamine (didodecanoyl, n-C12:0) + Diphosphate in the cytosol. 2-acyl-glycerophospho-ethanolamine acyltransferase (n-C12:0), encoded by aas. MetaNetX MNXR94757.
- 2-Acyl-sn-glycero-3-phosphoglycerol (n-C12:0) + ATP + Dodecanoate (n-C12:0) -> AMP + Phosphatidylglycerol (didodecanoyl, n-C12:0) + Diphosphate in the cytosol. 2-acyl-glycerophospho-glycerol acyltransferase (n-C12:0), encoded by aas. MetaNetX MNXR94771.
- H2O + Phosphatidylglycerophosphate (dihexadec-9-enoyl, n-C16:1) -> Phosphatidylglycerol (dihexadec-9-enoyl, n-C16:1) + Phosphate in the periplasm. Phosphatidylglycerol phosphate phosphatase (periplasm, n-C16:1) (EC 3.1.3.27), encoded by pgpA or pgpB. MetaNetX MNXR102565.
- 2-Acyl-sn-glycero-3-phosphoethanolamine (n-C12:0) + H2O -> Dodecanoate (n-C12:0) + Sn-Glycero-3-phosphoethanolamine + H+ in the cytosol. Lysophospholipase L2 (2-acylglycerophosphoethanolamine, n-C12:0), encoded by pldB. MetaNetX MNXR101183.
- H2O + Phosphatidylethanolamine (didodecanoyl, n-C12:0) -> 1-Acyl-sn-glycero-3-phosphoethanolamine (n-C12:0) + Dodecanoate (n-C12:0) + H+ in the periplasm. Phospholipase A2 (phosphatidylethanolamine, n-C12:0) (periplasm), encoded by pldA. MetaNetX MNXR102996.
- 1-Acyl-sn-glycero-3-phosphoethanolamine (n-C12:0) + H2O -> Dodecanoate (n-C12:0) + Sn-Glycero-3-phosphoethanolamine + H+ in the periplasm. Lysophospholipase L1 (2-acylglycerophosphoethanolamine, n-C12:0) (periplasm), encoded by tesA. MetaNetX MNXR101148.
- 2-tetradecanoyl-sn-glycerol 3-phosphate + H2O -> Glycerol 3-phosphate + 2 H+ + Tetradecanoate (n-C14:0) in the cytosol. Lysophospholipase L2 (2-acylglycerophosphotidate, n-C14:0) (EC 3.1.1.5), encoded by pldB. MetaNetX MNXR101163.
- 2-hexadecanoyl-sn-glycerol 3-phosphate + H2O -> Glycerol 3-phosphate + 2 H+ + Hexadecanoate (n-C16:0) in the cytosol. Lysophospholipase L2 (2-acylglycerophosphotidate, n-C16:0) (EC 3.1.1.5), encoded by pldB. MetaNetX MNXR101165.
- 2-hexadec-9-enoyl-sn-glycerol 3-phosphate + H2O -> Glycerol 3-phosphate + 2 H+ + Hexadecenoate (n-C16:1) in the cytosol. Lysophospholipase L2 (2-acylglycerophosphotidate, n-C16:1), encoded by pldB. MetaNetX MNXR101166.
- 2-octadecanoyl-sn-glycerol 3-phosphate + H2O -> Glycerol 3-phosphate + 2 H+ + Octadecanoate (n-C18:0) in the cytosol. Lysophospholipase L2 (2-acylglycerophosphotidate, n-C18:0) (EC 3.1.1.5), encoded by pldB. MetaNetX MNXR101167.
- 2-octadec-11-enoyl-sn-glycerol 3-phosphate + H2O -> Glycerol 3-phosphate + 2 H+ + Octadecenoate (n-C18:1) in the cytosol. Lysophospholipase L2 (2-acylglycerophosphotidate, n-C18:1), encoded by pldB. MetaNetX MNXR101168.
- 2-dodecanoyl-sn-glycerol 3-phosphate + H2O -> Dodecanoate (n-C12:0) + Glycerol 3-phosphate + 2 H+ in the cytosol. Lysophospholipase L2 (2-acylglycerophosphotidate, n-C12:0) (EC 3.1.1.5), encoded by pldB. MetaNetX MNXR101162.
- H2O + Phosphatidylethanolamine (dihexadec-9enoyl, n-C16:1) -> 1-Acyl-sn-glycero-3-phosphoethanolamine (n-C16:1) + H+ + Hexadecenoate (n-C16:1) in the periplasm. Phospholipase A2 (phosphatidylethanolamine, n-C16:1) (periplasm), encoded by pldA. MetaNetX MNXR103000.
- 1-Acyl-sn-glycero-3-phosphoethanolamine (n-C16:1) + H2O -> Sn-Glycero-3-phosphoethanolamine + H+ + Hexadecenoate (n-C16:1) in the periplasm. Lysophospholipase L1 (2-acylglycerophosphoethanolamine, n-C16:1) (periplasm), encoded by tesA. MetaNetX MNXR101152.
- H2O + Phosphatidylethanolamine (dioctadecanoyl, n-C18:0) -> 1-Acyl-sn-glycero-3-phosphoethanolamine (n-C18:0) + H+ + Octadecanoate (n-C18:0) in the periplasm. Phospholipase A2 (phosphatidylethanolamine, n-C18:0) (periplasm), encoded by pldA. MetaNetX MNXR103001.
- 1-Acyl-sn-glycero-3-phosphoethanolamine (n-C18:0) + H2O -> Sn-Glycero-3-phosphoethanolamine + H+ + Octadecanoate (n-C18:0) in the periplasm. Lysophospholipase L1 (2-acylglycerophosphoethanolamine, n-C18:0) (periplasm), encoded by tesA. MetaNetX MNXR101153.
- H+ + Phosphate + Cis-tetradec-7-enoyl-[acyl-carrier protein] (n-C14:1) -> Acyl carrier protein + Tetradecanoyl-phosphate (n-C14:1) in the cytosol. Acyl-(acyl carrier protein):phosphate acyltransferase (C14:1), encoded by acpP and plsX. MetaNetX MNXR95397.
- H2O + Tetradecanoyl-phosphate (n-C14:1) -> 2 H+ + Phosphate + Tetradecenoate (n-C14:1) in the cytosol. Acylphosphatase (C14:1), encoded by yccX. MetaNetX MNXR95878.
- H+ + Cis-hexadec-9-enoyl-[acyl-carrier protein] (n-C16:1) + Phosphate -> Acyl carrier protein + Hexadecanoyl-phosphate (n-C16:1) in the cytosol. Acyl-(acyl carrier protein):phosphate acyltransferase (C16:1), encoded by acpP and plsX. MetaNetX MNXR95399.
- H2O + Hexadecanoyl-phosphate (n-C16:1) -> 2 H+ + Hexadecenoate (n-C16:1) + Phosphate in the cytosol. Acylphosphatase (C16:1), encoded by yccX. MetaNetX MNXR95880.
- H+ + Octadecanoyl-ACP (n-C18:0ACP) + Phosphate -> Acyl carrier protein + Octadecanoyl-phosphate (n-C18:0) in the cytosol. Acyl-(acyl carrier protein):phosphate acyltransferase (C18:0), encoded by acpP and plsX. MetaNetX MNXR95400.
- H2O + Octadecanoyl-phosphate (n-C18:0) -> 2 H+ + Octadecanoate (n-C18:0) + Phosphate in the cytosol. Acylphosphatase (C18:0), encoded by yccX. MetaNetX MNXR95881.
- Dodecanoyl-ACP (n-C12:0ACP) + H+ + Phosphate -> Acyl carrier protein + Dodecanoly-phosphate (n-C12:0) in the cytosol. Acyl-(acyl carrier protein):phosphate acyltransferase (C12:0), encoded by acpP and plsX. MetaNetX MNXR95395.
- Dodecanoly-phosphate (n-C12:0) + H2O -> Dodecanoate (n-C12:0) + 2 H+ + Phosphate in the cytosol. Acylphosphatase (C12:0), encoded by yccX. MetaNetX MNXR95876.
- H+ + Palmitoyl-ACP (n-C16:0ACP) + Phosphate -> Acyl carrier protein + Hexadecanoyl-phosphate (n-C16:0) in the cytosol. Acyl-(acyl carrier protein):phosphate acyltransferase (C16:0), encoded by acpP and plsX. MetaNetX MNXR95398.
- H2O + Hexadecanoyl-phosphate (n-C16:0) -> 2 H+ + Hexadecanoate (n-C16:0) + Phosphate in the cytosol. Acylphosphatase (C16:0), encoded by yccX. MetaNetX MNXR95879.
- H+ + Cis-octadec-11-enoyl-[acyl-carrier protein] (n-C18:1) + Phosphate -> Acyl carrier protein + Octadecanoyl-phosphate (n-C18:1) in the cytosol. Acyl-(acyl carrier protein):phosphate acyltransferase (C18:1), encoded by acpP and plsX. MetaNetX MNXR95401.
- H2O + Octadecanoyl-phosphate (n-C18:1) -> 2 H+ + Octadecenoate (n-C18:1) + Phosphate in the cytosol. Acylphosphatase (C18:1), encoded by yccX. MetaNetX MNXR95882.
- H+ + Myristoyl-ACP (n-C14:0ACP) + Phosphate -> Acyl carrier protein + Tetradecanoyl-phosphate (n-C14:0) in the cytosol. Acyl-(acyl carrier protein):phosphate acyltransferase (C14:0), encoded by acpP and plsX. MetaNetX MNXR95396.
- H2O + Tetradecanoyl-phosphate (n-C14:0) -> 2 H+ + Phosphate + Tetradecanoate (n-C14:0) in the cytosol. Acylphosphatase (C14:0), encoded by yccX. MetaNetX MNXR95877.

Subsystem: Glycerophospholipid Metabolism